N-methyltransferases in an organism or community that the file does not name
Subsystem of complete metabolite info (LewisLabUCSD/celegans_reconciliation), a genome-scale metabolic model of an organism or community that the file does not name. It holds 6 reactions and 10 genes.

1. Protein-L-isoaspartate(D-aspartate) O-methyltransferase, EC 2.1.1.77
   S-adenosyl-L-methionine [extracellular space] + a [protein]-L-beta-isoaspartate [extracellular space] <-> S-adenosyl-L-homocysteine [cytosol] + a protein L-beta-isoaspartate -alpha-methyl ester [cytosol]
   Genes: R119.5
   Note: proteins: R119.5

2. Histone-lysine N-methyltransferase, EC 2.1.1.43
   histone-L-lysine [cytosol] + S-adenosyl-L-methionine [extracellular space] <-> histone N6-methyl-L-lysine [mitochondrion] + H+ [cytosol] + S-adenosyl-L-homocysteine [cytosol]
   Genes: (W06D11.4) or (F54F7.7) or (D1053.2)
   Note: proteins: W06D11.4, F54F7.7, D1053.2

3. Protein-L-isoaspartate(D-aspartate) O-methyltransferase, EC 2.1.1.77
   S-adenosyl-L-methionine [extracellular space] + a [protein]-L-beta-isoaspartate [extracellular space] <-> S-adenosyl-L-homocysteine [cytosol] + a protein L-beta-isoaspartate -alpha-methyl ester [cytosol]
   Genes: R119.5
   Note: proteins: R119.5

4. Histone-lysine N-methyltransferase, EC 2.1.1.43
   histone-L-lysine [mitochondrion] + S-adenosyl-L-methionine [extracellular space] <-> histone N6-methyl-L-lysine [cytosol] + H+ [mitochondrion] + S-adenosyl-L-homocysteine [cytosol]
   Genes: (met-2) or (W06D11.4) or (F55G7.2) or (F54F7.7) or (set-12) or (ZC53.6) or (set-11)
   Note: proteins: MONOMER909-4774, W06D11.4, F55G7.2, F54F7.7, K09F5.5, ZC53.6, F34D6.4

5. Protein-L-isoaspartate(D-aspartate) O-methyltransferase, EC 2.1.1.77
   S-adenosyl-L-methionine [mitochondrion] + a [protein]-L-beta-isoaspartate [extracellular space] <-> S-adenosyl-L-homocysteine [mitochondrion] + a protein L-beta-isoaspartate -alpha-methyl ester [cytosol]
   Genes: R119.5
   Note: proteins: R119.5

6. Histone-lysine N-methyltransferase, EC 2.1.1.43
   histone-L-lysine [extracellular space] + S-adenosyl-L-methionine [mitochondrion] <-> histone N6-methyl-L-lysine [cytosol] + H+ [cytosol] + S-adenosyl-L-homocysteine [mitochondrion]
   Genes: (F55G7.2) or (F54F7.7) or (D1053.2) or (set-12) or (ZC53.6) or (lin-59)
   Note: proteins: F55G7.2, F54F7.7, D1053.2, K09F5.5, ZC53.6, T12F5.4

Genes: R119.5, met-2, W06D11.4, F55G7.2, F54F7.7, set-12, ZC53.6, set-11, D1053.2, lin-59